One subsystem of Generated by homology with MetaCyc database (JunGeng/Microbiota-D3), a genome-scale metabolic model of Clostridium sp.: 3 reactions and 4 genes.

1. cob(I)alamin-dependent methionine synthase, EC 2.1.1.13
   5-METHYL-THF-GLU-N + L-homocysteine -> L-methionine + H4PteGlun  (system)
   Genes: WP_008400900.1 or WP_008401807.1

2. aspartate kinase;aspartokinase, EC 2.7.2.4
   ATP + L-aspartate -> ADP + L-aspartyl-4-phosphate  (system)
   Genes: WP_044944857.1

3. aspartate semialdehyde dehydrogenase;aspartate-beta-semialdehyde dehydrogenase;aspartate-semialdehyde dehydrogenase, EC 1.2.1.11
   L-aspartate 4-semialdehyde + NADP+ + phosphate <-> L-aspartyl-4-phosphate + NADPH + H+  (system)
   Genes: WP_008402908.1

Subsystem: L-methionine biosynthesis IV (archaea)